Phosphatidylglycerophosphatase and protein-tyrosine phosphatase 1 (gene PTPMT1, UniProt Q8WUK0, HMDBP07398, locus 11p11.2); also called PTEN-like phosphatase, Phosphoinositide lipid phosphatase, Protein-tyrosine phosphatase mitochondrial 1 (part 8 of 79)

Organism: Homo sapiens

Pathways:
Cardiolipin Biosynthesis CL(18:1(11Z)/18:1(9Z)/20:4(5Z,8Z,11Z,14Z)/16:1(9Z)) (SMP28633); Cardiolipin Biosynthesis CL(18:1(11Z)/18:1(9Z)/20:4(5Z,8Z,11Z,14Z)/18:0) (SMP28634); Cardiolipin Biosynthesis CL(18:1(11Z)/18:1(9Z)/20:4(5Z,8Z,11Z,14Z)/18:1(11Z)) (SMP28635); Cardiolipin Biosynthesis CL(18:1(11Z)/18:1(9Z)/20:4(5Z,8Z,11Z,14Z)/18:1(9Z)) (SMP28636); Cardiolipin Biosynthesis CL(18:1(11Z)/18:1(9Z)/20:4(5Z,8Z,11Z,14Z)/18:2(9Z,12Z)) (SMP28637); Cardiolipin Biosynthesis CL(18:1(11Z)/18:1(9Z)/20:4(5Z,8Z,11Z,14Z)/20:4(5Z,8Z,11Z,14Z)) (SMP28638); Cardiolipin Biosynthesis CL(18:1(11Z)/18:1(9Z)/20:4(5Z,8Z,11Z,14Z)/22:5(4Z,7Z,10Z,13Z,16Z)) (SMP28639); Cardiolipin Biosynthesis CL(18:1(11Z)/18:1(9Z)/20:4(5Z,8Z,11Z,14Z)/22:5(7Z,10Z,13Z,16Z,19Z)) (SMP28640); Cardiolipin Biosynthesis CL(18:1(11Z)/18:1(9Z)/20:4(5Z,8Z,11Z,14Z)/22:6(4Z,7Z,10Z,13Z,16Z,19Z)) (SMP28641); Cardiolipin Biosynthesis CL(18:1(11Z)/18:1(9Z)/22:5(4Z,7Z,10Z,13Z,16Z)/16:0) (SMP28642); Cardiolipin Biosynthesis CL(18:1(11Z)/18:1(9Z)/22:5(4Z,7Z,10Z,13Z,16Z)/16:1(9Z)) (SMP28643); Cardiolipin Biosynthesis CL(18:1(11Z)/18:1(9Z)/22:5(4Z,7Z,10Z,13Z,16Z)/18:0) (SMP28644); Cardiolipin Biosynthesis CL(18:1(11Z)/18:1(9Z)/22:5(4Z,7Z,10Z,13Z,16Z)/18:1(11Z)) (SMP28645); Cardiolipin Biosynthesis CL(18:1(11Z)/18:1(9Z)/22:5(4Z,7Z,10Z,13Z,16Z)/18:1(9Z)) (SMP28646); Cardiolipin Biosynthesis CL(18:1(11Z)/18:1(9Z)/22:5(4Z,7Z,10Z,13Z,16Z)/18:2(9Z,12Z)) (SMP28647); Cardiolipin Biosynthesis CL(18:1(11Z)/18:1(9Z)/22:5(4Z,7Z,10Z,13Z,16Z)/20:4(5Z,8Z,11Z,14Z)) (SMP28648); Cardiolipin Biosynthesis CL(18:1(11Z)/18:1(9Z)/22:5(4Z,7Z,10Z,13Z,16Z)/22:5(4Z,7Z,10Z,13Z,16Z)) (SMP28649); Cardiolipin Biosynthesis CL(18:1(11Z)/18:1(9Z)/22:5(4Z,7Z,10Z,13Z,16Z)/22:5(7Z,10Z,13Z,16Z,19Z)) (SMP28650); Cardiolipin Biosynthesis CL(18:1(11Z)/18:1(9Z)/22:5(4Z,7Z,10Z,13Z,16Z)/22:6(4Z,7Z,10Z,13Z,16Z,19Z)) (SMP28651); Cardiolipin Biosynthesis CL(18:1(11Z)/18:1(9Z)/22:5(7Z,10Z,13Z,16Z,19Z)/16:0) (SMP28652); Cardiolipin Biosynthesis CL(18:1(11Z)/18:1(9Z)/22:5(7Z,10Z,13Z,16Z,19Z)/16:1(9Z)) (SMP28653); Cardiolipin Biosynthesis CL(18:1(11Z)/18:1(9Z)/22:5(7Z,10Z,13Z,16Z,19Z)/18:0) (SMP28654); Cardiolipin Biosynthesis CL(18:1(11Z)/18:1(9Z)/22:5(7Z,10Z,13Z,16Z,19Z)/18:1(11Z)) (SMP28655); Cardiolipin Biosynthesis CL(18:1(11Z)/18:1(9Z)/22:5(7Z,10Z,13Z,16Z,19Z)/18:1(9Z)) (SMP28656); Cardiolipin Biosynthesis CL(18:1(11Z)/18:1(9Z)/22:5(7Z,10Z,13Z,16Z,19Z)/18:2(9Z,12Z)) (SMP28657); Cardiolipin Biosynthesis CL(18:1(11Z)/18:1(9Z)/22:5(7Z,10Z,13Z,16Z,19Z)/20:4(5Z,8Z,11Z,14Z)) (SMP28658); Cardiolipin Biosynthesis CL(18:1(11Z)/18:1(9Z)/22:5(7Z,10Z,13Z,16Z,19Z)/22:5(4Z,7Z,10Z,13Z,16Z)) (SMP28659); Cardiolipin Biosynthesis CL(18:1(11Z)/18:1(9Z)/22:5(7Z,10Z,13Z,16Z,19Z)/22:5(7Z,10Z,13Z,16Z,19Z)) (SMP28660); Cardiolipin Biosynthesis CL(18:1(11Z)/18:1(9Z)/22:5(7Z,10Z,13Z,16Z,19Z)/22:6(4Z,7Z,10Z,13Z,16Z,19Z)) (SMP28661); Cardiolipin Biosynthesis CL(18:1(11Z)/18:1(9Z)/22:6(4Z,7Z,10Z,13Z,16Z,19Z)/16:0) (SMP28662); Cardiolipin Biosynthesis CL(18:1(11Z)/18:1(9Z)/22:6(4Z,7Z,10Z,13Z,16Z,19Z)/16:1(9Z)) (SMP28663); Cardiolipin Biosynthesis CL(18:1(11Z)/18:1(9Z)/22:6(4Z,7Z,10Z,13Z,16Z,19Z)/18:0) (SMP28664); Cardiolipin Biosynthesis CL(18:1(11Z)/18:1(9Z)/22:6(4Z,7Z,10Z,13Z,16Z,19Z)/18:1(11Z)) (SMP28665); Cardiolipin Biosynthesis CL(18:1(11Z)/18:1(9Z)/22:6(4Z,7Z,10Z,13Z,16Z,19Z)/18:1(9Z)) (SMP28666); Cardiolipin Biosynthesis CL(18:1(11Z)/18:1(9Z)/22:6(4Z,7Z,10Z,13Z,16Z,19Z)/18:2(9Z,12Z)) (SMP28667); Cardiolipin Biosynthesis CL(18:1(11Z)/18:1(9Z)/22:6(4Z,7Z,10Z,13Z,16Z,19Z)/20:4(5Z,8Z,11Z,14Z)) (SMP28668); Cardiolipin Biosynthesis CL(18:1(11Z)/18:1(9Z)/22:6(4Z,7Z,10Z,13Z,16Z,19Z)/22:5(4Z,7Z,10Z,13Z,16Z)) (SMP28669); Cardiolipin Biosynthesis CL(18:1(11Z)/18:1(9Z)/22:6(4Z,7Z,10Z,13Z,16Z,19Z)/22:5(7Z,10Z,13Z,16Z,19Z)) (SMP28670); Cardiolipin Biosynthesis CL(18:1(11Z)/18:1(9Z)/22:6(4Z,7Z,10Z,13Z,16Z,19Z)/22:6(4Z,7Z,10Z,13Z,16Z,19Z)) (SMP28671); Cardiolipin Biosynthesis CL(18:1(11Z)/18:2(9Z,12Z)/18:1(11Z)/18:2(9Z,12Z)) (SMP28672); Cardiolipin Biosynthesis CL(18:1(11Z)/18:2(9Z,12Z)/18:1(11Z)/20:4(5Z,8Z,11Z,14Z)) (SMP28673); Cardiolipin Biosynthesis CL(18:1(11Z)/18:2(9Z,12Z)/18:1(11Z)/22:5(4Z,7Z,10Z,13Z,16Z)) (SMP28674); Cardiolipin Biosynthesis CL(18:1(11Z)/18:2(9Z,12Z)/18:1(11Z)/22:5(7Z,10Z,13Z,16Z,19Z)) (SMP28675); Cardiolipin Biosynthesis CL(18:1(11Z)/18:2(9Z,12Z)/18:1(11Z)/22:6(4Z,7Z,10Z,13Z,16Z,19Z)) (SMP28676); Cardiolipin Biosynthesis CL(18:1(11Z)/18:2(9Z,12Z)/18:1(9Z)/16:0) (SMP28677); Cardiolipin Biosynthesis CL(18:1(11Z)/18:2(9Z,12Z)/18:1(9Z)/16:1(9Z)) (SMP28678); Cardiolipin Biosynthesis CL(18:1(11Z)/18:2(9Z,12Z)/18:1(9Z)/18:0) (SMP28679); Cardiolipin Biosynthesis CL(18:1(11Z)/18:2(9Z,12Z)/18:1(9Z)/18:1(11Z)) (SMP28680); Cardiolipin Biosynthesis CL(18:1(11Z)/18:2(9Z,12Z)/18:1(9Z)/18:1(9Z)) (SMP28681); Cardiolipin Biosynthesis CL(18:1(11Z)/18:2(9Z,12Z)/18:1(9Z)/18:2(9Z,12Z)) (SMP28682); Cardiolipin Biosynthesis CL(18:1(11Z)/18:2(9Z,12Z)/18:1(9Z)/20:4(5Z,8Z,11Z,14Z)) (SMP28683); Cardiolipin Biosynthesis CL(18:1(11Z)/18:2(9Z,12Z)/18:1(9Z)/22:5(4Z,7Z,10Z,13Z,16Z)) (SMP28684); Cardiolipin Biosynthesis CL(18:1(11Z)/18:2(9Z,12Z)/18:1(9Z)/22:5(7Z,10Z,13Z,16Z,19Z)) (SMP28685); Cardiolipin Biosynthesis CL(18:1(11Z)/18:2(9Z,12Z)/18:1(9Z)/22:6(4Z,7Z,10Z,13Z,16Z,19Z)) (SMP28686); Cardiolipin Biosynthesis CL(18:1(11Z)/18:2(9Z,12Z)/18:2(9Z,12Z)/16:0) (SMP28687); Cardiolipin Biosynthesis CL(18:1(11Z)/18:2(9Z,12Z)/18:2(9Z,12Z)/16:1(9Z)) (SMP28688); Cardiolipin Biosynthesis CL(18:1(11Z)/18:2(9Z,12Z)/18:2(9Z,12Z)/18:0) (SMP28689); Cardiolipin Biosynthesis CL(18:1(11Z)/18:2(9Z,12Z)/18:2(9Z,12Z)/18:1(11Z)) (SMP28690); Cardiolipin Biosynthesis CL(18:1(11Z)/18:2(9Z,12Z)/18:2(9Z,12Z)/18:1(9Z)) (SMP28691); Cardiolipin Biosynthesis CL(18:1(11Z)/18:2(9Z,12Z)/18:2(9Z,12Z)/18:2(9Z,12Z)) (SMP28692); Cardiolipin Biosynthesis CL(18:1(11Z)/18:2(9Z,12Z)/18:2(9Z,12Z)/20:4(5Z,8Z,11Z,14Z)) (SMP28693); Cardiolipin Biosynthesis CL(18:1(11Z)/18:2(9Z,12Z)/18:2(9Z,12Z)/22:5(4Z,7Z,10Z,13Z,16Z)) (SMP28694); Cardiolipin Biosynthesis CL(18:1(11Z)/18:2(9Z,12Z)/18:2(9Z,12Z)/22:5(7Z,10Z,13Z,16Z,19Z)) (SMP28695); Cardiolipin Biosynthesis CL(18:1(11Z)/18:2(9Z,12Z)/18:2(9Z,12Z)/22:6(4Z,7Z,10Z,13Z,16Z,19Z)) (SMP28696); Cardiolipin Biosynthesis CL(18:1(11Z)/18:2(9Z,12Z)/20:4(5Z,8Z,11Z,14Z)/18:1(11Z)) (SMP28697); Cardiolipin Biosynthesis CL(18:1(11Z)/18:2(9Z,12Z)/20:4(5Z,8Z,11Z,14Z)/18:1(9Z)) (SMP28698); Cardiolipin Biosynthesis CL(18:1(11Z)/18:2(9Z,12Z)/20:4(5Z,8Z,11Z,14Z)/18:2(9Z,12Z)) (SMP28699); Cardiolipin Biosynthesis CL(18:1(11Z)/18:2(9Z,12Z)/20:4(5Z,8Z,11Z,14Z)/20:4(5Z,8Z,11Z,14Z)) (SMP28700); Cardiolipin Biosynthesis CL(18:1(11Z)/18:2(9Z,12Z)/22:5(4Z,7Z,10Z,13Z,16Z)/18:1(11Z)) (SMP28701); Cardiolipin Biosynthesis CL(18:1(11Z)/18:2(9Z,12Z)/22:5(4Z,7Z,10Z,13Z,16Z)/18:1(9Z)) (SMP28702); Cardiolipin Biosynthesis CL(18:1(11Z)/18:2(9Z,12Z)/22:5(4Z,7Z,10Z,13Z,16Z)/18:2(9Z,12Z)) (SMP28703); Cardiolipin Biosynthesis CL(18:1(11Z)/18:2(9Z,12Z)/22:5(4Z,7Z,10Z,13Z,16Z)/22:5(4Z,7Z,10Z,13Z,16Z)) (SMP28704); Cardiolipin Biosynthesis CL(18:1(11Z)/18:2(9Z,12Z)/22:5(4Z,7Z,10Z,13Z,16Z)/22:5(7Z,10Z,13Z,16Z,19Z)) (SMP28705); Cardiolipin Biosynthesis CL(18:1(11Z)/18:2(9Z,12Z)/22:5(7Z,10Z,13Z,16Z,19Z)/18:1(11Z)) (SMP28706); Cardiolipin Biosynthesis CL(18:1(11Z)/18:2(9Z,12Z)/22:5(7Z,10Z,13Z,16Z,19Z)/18:1(9Z)) (SMP28707); Cardiolipin Biosynthesis CL(18:1(11Z)/18:2(9Z,12Z)/22:5(7Z,10Z,13Z,16Z,19Z)/18:2(9Z,12Z)) (SMP28708); Cardiolipin Biosynthesis CL(18:1(11Z)/18:2(9Z,12Z)/22:5(7Z,10Z,13Z,16Z,19Z)/22:5(4Z,7Z,10Z,13Z,16Z)) (SMP28709); Cardiolipin Biosynthesis CL(18:1(11Z)/18:2(9Z,12Z)/22:5(7Z,10Z,13Z,16Z,19Z)/22:5(7Z,10Z,13Z,16Z,19Z)) (SMP28710); Cardiolipin Biosynthesis CL(18:1(11Z)/18:2(9Z,12Z)/22:6(4Z,7Z,10Z,13Z,16Z,19Z)/18:1(11Z)) (SMP28711); Cardiolipin Biosynthesis CL(18:1(11Z)/18:2(9Z,12Z)/22:6(4Z,7Z,10Z,13Z,16Z,19Z)/18:1(9Z)) (SMP28712); Cardiolipin Biosynthesis CL(18:1(11Z)/18:2(9Z,12Z)/22:6(4Z,7Z,10Z,13Z,16Z,19Z)/18:2(9Z,12Z)) (SMP28713); Cardiolipin Biosynthesis CL(18:1(11Z)/18:2(9Z,12Z)/22:6(4Z,7Z,10Z,13Z,16Z,19Z)/22:6(4Z,7Z,10Z,13Z,16Z,19Z)) (SMP28714); Cardiolipin Biosynthesis CL(18:1(11Z)/20:4(5Z,8Z,11Z,14Z)/18:1(11Z)/20:4(5Z,8Z,11Z,14Z)) (SMP28715); Cardiolipin Biosynthesis CL(18:1(11Z)/20:4(5Z,8Z,11Z,14Z)/18:1(11Z)/22:5(4Z,7Z,10Z,13Z,16Z)) (SMP28716); Cardiolipin Biosynthesis CL(18:1(11Z)/20:4(5Z,8Z,11Z,14Z)/18:1(11Z)/22:5(7Z,10Z,13Z,16Z,19Z)) (SMP28717); Cardiolipin Biosynthesis CL(18:1(11Z)/20:4(5Z,8Z,11Z,14Z)/18:1(11Z)/22:6(4Z,7Z,10Z,13Z,16Z,19Z)) (SMP28718); Cardiolipin Biosynthesis CL(18:1(11Z)/20:4(5Z,8Z,11Z,14Z)/18:1(9Z)/16:0) (SMP28719); Cardiolipin Biosynthesis CL(18:1(11Z)/20:4(5Z,8Z,11Z,14Z)/18:1(9Z)/16:1(9Z)) (SMP28720); Cardiolipin Biosynthesis CL(18:1(11Z)/20:4(5Z,8Z,11Z,14Z)/18:1(9Z)/18:0) (SMP28721); Cardiolipin Biosynthesis CL(18:1(11Z)/20:4(5Z,8Z,11Z,14Z)/18:1(9Z)/18:1(11Z)) (SMP28722); Cardiolipin Biosynthesis CL(18:1(11Z)/20:4(5Z,8Z,11Z,14Z)/18:1(9Z)/18:1(9Z)) (SMP28723); Cardiolipin Biosynthesis CL(18:1(11Z)/20:4(5Z,8Z,11Z,14Z)/18:1(9Z)/18:2(9Z,12Z)) (SMP28724); Cardiolipin Biosynthesis CL(18:1(11Z)/20:4(5Z,8Z,11Z,14Z)/18:1(9Z)/20:4(5Z,8Z,11Z,14Z)) (SMP28725); Cardiolipin Biosynthesis CL(18:1(11Z)/20:4(5Z,8Z,11Z,14Z)/18:1(9Z)/22:5(4Z,7Z,10Z,13Z,16Z)) (SMP28726); Cardiolipin Biosynthesis CL(18:1(11Z)/20:4(5Z,8Z,11Z,14Z)/18:1(9Z)/22:5(7Z,10Z,13Z,16Z,19Z)) (SMP28727); Cardiolipin Biosynthesis CL(18:1(11Z)/20:4(5Z,8Z,11Z,14Z)/18:1(9Z)/22:6(4Z,7Z,10Z,13Z,16Z,19Z)) (SMP28728); Cardiolipin Biosynthesis CL(18:1(11Z)/20:4(5Z,8Z,11Z,14Z)/18:2(9Z,12Z)/18:1(11Z)) (SMP28729); Cardiolipin Biosynthesis CL(18:1(11Z)/20:4(5Z,8Z,11Z,14Z)/18:2(9Z,12Z)/18:1(9Z)) (SMP28730); Cardiolipin Biosynthesis CL(18:1(11Z)/20:4(5Z,8Z,11Z,14Z)/18:2(9Z,12Z)/18:2(9Z,12Z)) (SMP28731); Cardiolipin Biosynthesis CL(18:1(11Z)/20:4(5Z,8Z,11Z,14Z)/18:2(9Z,12Z)/20:4(5Z,8Z,11Z,14Z)) (SMP28732); Cardiolipin Biosynthesis CL(18:1(11Z)/20:4(5Z,8Z,11Z,14Z)/20:4(5Z,8Z,11Z,14Z)/16:0) (SMP28733); Cardiolipin Biosynthesis CL(18:1(11Z)/20:4(5Z,8Z,11Z,14Z)/20:4(5Z,8Z,11Z,14Z)/16:1(9Z)) (SMP28734); Cardiolipin Biosynthesis CL(18:1(11Z)/20:4(5Z,8Z,11Z,14Z)/20:4(5Z,8Z,11Z,14Z)/18:0) (SMP28735); Cardiolipin Biosynthesis CL(18:1(11Z)/20:4(5Z,8Z,11Z,14Z)/20:4(5Z,8Z,11Z,14Z)/18:1(11Z)) (SMP28736); Cardiolipin Biosynthesis CL(18:1(11Z)/20:4(5Z,8Z,11Z,14Z)/20:4(5Z,8Z,11Z,14Z)/18:1(9Z)) (SMP28737); Cardiolipin Biosynthesis CL(18:1(11Z)/20:4(5Z,8Z,11Z,14Z)/20:4(5Z,8Z,11Z,14Z)/18:2(9Z,12Z)) (SMP28738); Cardiolipin Biosynthesis CL(18:1(11Z)/20:4(5Z,8Z,11Z,14Z)/20:4(5Z,8Z,11Z,14Z)/20:4(5Z,8Z,11Z,14Z)) (SMP28739); Cardiolipin Biosynthesis CL(18:1(11Z)/20:4(5Z,8Z,11Z,14Z)/20:4(5Z,8Z,11Z,14Z)/22:5(4Z,7Z,10Z,13Z,16Z)) (SMP28740); Cardiolipin Biosynthesis CL(18:1(11Z)/20:4(5Z,8Z,11Z,14Z)/20:4(5Z,8Z,11Z,14Z)/22:5(7Z,10Z,13Z,16Z,19Z)) (SMP28741); Cardiolipin Biosynthesis CL(18:1(11Z)/20:4(5Z,8Z,11Z,14Z)/20:4(5Z,8Z,11Z,14Z)/22:6(4Z,7Z,10Z,13Z,16Z,19Z)) (SMP28742); Cardiolipin Biosynthesis CL(18:1(11Z)/20:4(5Z,8Z,11Z,14Z)/22:5(4Z,7Z,10Z,13Z,16Z)/18:1(11Z)) (SMP28743); Cardiolipin Biosynthesis CL(18:1(11Z)/20:4(5Z,8Z,11Z,14Z)/22:5(4Z,7Z,10Z,13Z,16Z)/18:1(9Z)) (SMP28744); Cardiolipin Biosynthesis CL(18:1(11Z)/20:4(5Z,8Z,11Z,14Z)/22:5(4Z,7Z,10Z,13Z,16Z)/20:4(5Z,8Z,11Z,14Z)) (SMP28745); Cardiolipin Biosynthesis CL(18:1(11Z)/20:4(5Z,8Z,11Z,14Z)/22:5(4Z,7Z,10Z,13Z,16Z)/22:5(4Z,7Z,10Z,13Z,16Z)) (SMP28746); Cardiolipin Biosynthesis CL(18:1(11Z)/20:4(5Z,8Z,11Z,14Z)/22:5(4Z,7Z,10Z,13Z,16Z)/22:5(7Z,10Z,13Z,16Z,19Z)) (SMP28747); Cardiolipin Biosynthesis CL(18:1(11Z)/20:4(5Z,8Z,11Z,14Z)/22:5(7Z,10Z,13Z,16Z,19Z)/18:1(11Z)) (SMP28748); Cardiolipin Biosynthesis CL(18:1(11Z)/20:4(5Z,8Z,11Z,14Z)/22:5(7Z,10Z,13Z,16Z,19Z)/18:1(9Z)) (SMP28749); Cardiolipin Biosynthesis CL(18:1(11Z)/20:4(5Z,8Z,11Z,14Z)/22:5(7Z,10Z,13Z,16Z,19Z)/20:4(5Z,8Z,11Z,14Z)) (SMP28750); Cardiolipin Biosynthesis CL(18:1(11Z)/20:4(5Z,8Z,11Z,14Z)/22:5(7Z,10Z,13Z,16Z,19Z)/22:5(4Z,7Z,10Z,13Z,16Z)) (SMP28751); Cardiolipin Biosynthesis CL(18:1(11Z)/20:4(5Z,8Z,11Z,14Z)/22:5(7Z,10Z,13Z,16Z,19Z)/22:5(7Z,10Z,13Z,16Z,19Z)) (SMP28752); Cardiolipin Biosynthesis CL(18:1(11Z)/20:4(5Z,8Z,11Z,14Z)/22:6(4Z,7Z,10Z,13Z,16Z,19Z)/18:1(11Z)) (SMP28753); Cardiolipin Biosynthesis CL(18:1(11Z)/20:4(5Z,8Z,11Z,14Z)/22:6(4Z,7Z,10Z,13Z,16Z,19Z)/18:1(9Z)) (SMP28754); Cardiolipin Biosynthesis CL(18:1(11Z)/20:4(5Z,8Z,11Z,14Z)/22:6(4Z,7Z,10Z,13Z,16Z,19Z)/20:4(5Z,8Z,11Z,14Z)) (SMP28755); Cardiolipin Biosynthesis CL(18:1(11Z)/20:4(5Z,8Z,11Z,14Z)/22:6(4Z,7Z,10Z,13Z,16Z,19Z)/22:6(4Z,7Z,10Z,13Z,16Z,19Z)) (SMP28756); Cardiolipin Biosynthesis CL(18:1(11Z)/22:5(4Z,7Z,10Z,13Z,16Z)/18:1(11Z)/22:5(4Z,7Z,10Z,13Z,16Z)) (SMP28757); Cardiolipin Biosynthesis CL(18:1(11Z)/22:5(4Z,7Z,10Z,13Z,16Z)/18:1(11Z)/22:5(7Z,10Z,13Z,16Z,19Z)) (SMP28758); Cardiolipin Biosynthesis CL(18:1(11Z)/22:5(4Z,7Z,10Z,13Z,16Z)/18:1(11Z)/22:6(4Z,7Z,10Z,13Z,16Z,19Z)) (SMP28759); Cardiolipin Biosynthesis CL(18:1(11Z)/22:5(4Z,7Z,10Z,13Z,16Z)/18:1(9Z)/16:0) (SMP28760); Cardiolipin Biosynthesis CL(18:1(11Z)/22:5(4Z,7Z,10Z,13Z,16Z)/18:1(9Z)/16:1(9Z)) (SMP28761); Cardiolipin Biosynthesis CL(18:1(11Z)/22:5(4Z,7Z,10Z,13Z,16Z)/18:1(9Z)/18:0) (SMP28762); Cardiolipin Biosynthesis CL(18:1(11Z)/22:5(4Z,7Z,10Z,13Z,16Z)/18:1(9Z)/18:1(11Z)) (SMP28763); Cardiolipin Biosynthesis CL(18:1(11Z)/22:5(4Z,7Z,10Z,13Z,16Z)/18:1(9Z)/18:1(9Z)) (SMP28764); Cardiolipin Biosynthesis CL(18:1(11Z)/22:5(4Z,7Z,10Z,13Z,16Z)/18:1(9Z)/18:2(9Z,12Z)) (SMP28765); Cardiolipin Biosynthesis CL(18:1(11Z)/22:5(4Z,7Z,10Z,13Z,16Z)/18:1(9Z)/20:4(5Z,8Z,11Z,14Z)) (SMP28766); Cardiolipin Biosynthesis CL(18:1(11Z)/22:5(4Z,7Z,10Z,13Z,16Z)/18:1(9Z)/22:5(4Z,7Z,10Z,13Z,16Z)) (SMP28767); Cardiolipin Biosynthesis CL(18:1(11Z)/22:5(4Z,7Z,10Z,13Z,16Z)/18:1(9Z)/22:5(7Z,10Z,13Z,16Z,19Z)) (SMP28768); Cardiolipin Biosynthesis CL(18:1(11Z)/22:5(4Z,7Z,10Z,13Z,16Z)/18:1(9Z)/22:6(4Z,7Z,10Z,13Z,16Z,19Z)) (SMP28769); Cardiolipin Biosynthesis CL(18:1(11Z)/22:5(4Z,7Z,10Z,13Z,16Z)/18:2(9Z,12Z)/18:1(11Z)) (SMP28770); Cardiolipin Biosynthesis CL(18:1(11Z)/22:5(4Z,7Z,10Z,13Z,16Z)/18:2(9Z,12Z)/18:1(9Z)) (SMP28771); Cardiolipin Biosynthesis CL(18:1(11Z)/22:5(4Z,7Z,10Z,13Z,16Z)/18:2(9Z,12Z)/18:2(9Z,12Z)) (SMP28772); Cardiolipin Biosynthesis CL(18:1(11Z)/22:5(4Z,7Z,10Z,13Z,16Z)/18:2(9Z,12Z)/22:5(4Z,7Z,10Z,13Z,16Z)) (SMP28773); Cardiolipin Biosynthesis CL(18:1(11Z)/22:5(4Z,7Z,10Z,13Z,16Z)/18:2(9Z,12Z)/22:5(7Z,10Z,13Z,16Z,19Z)) (SMP28774); Cardiolipin Biosynthesis CL(18:1(11Z)/22:5(4Z,7Z,10Z,13Z,16Z)/20:4(5Z,8Z,11Z,14Z)/18:1(11Z)) (SMP28775); Cardiolipin Biosynthesis CL(18:1(11Z)/22:5(4Z,7Z,10Z,13Z,16Z)/20:4(5Z,8Z,11Z,14Z)/18:1(9Z)) (SMP28776); Cardiolipin Biosynthesis CL(18:1(11Z)/22:5(4Z,7Z,10Z,13Z,16Z)/20:4(5Z,8Z,11Z,14Z)/20:4(5Z,8Z,11Z,14Z)) (SMP28777); Cardiolipin Biosynthesis CL(18:1(11Z)/22:5(4Z,7Z,10Z,13Z,16Z)/20:4(5Z,8Z,11Z,14Z)/22:5(4Z,7Z,10Z,13Z,16Z)) (SMP28778); Cardiolipin Biosynthesis CL(18:1(11Z)/22:5(4Z,7Z,10Z,13Z,16Z)/20:4(5Z,8Z,11Z,14Z)/22:5(7Z,10Z,13Z,16Z,19Z)) (SMP28779); Cardiolipin Biosynthesis CL(18:1(11Z)/22:5(4Z,7Z,10Z,13Z,16Z)/22:5(4Z,7Z,10Z,13Z,16Z)/16:0) (SMP28780); Cardiolipin Biosynthesis CL(18:1(11Z)/22:5(4Z,7Z,10Z,13Z,16Z)/22:5(4Z,7Z,10Z,13Z,16Z)/16:1(9Z)) (SMP28781); Cardiolipin Biosynthesis CL(18:1(11Z)/22:5(4Z,7Z,10Z,13Z,16Z)/22:5(4Z,7Z,10Z,13Z,16Z)/18:0) (SMP28782); Cardiolipin Biosynthesis CL(18:1(11Z)/22:5(4Z,7Z,10Z,13Z,16Z)/22:5(4Z,7Z,10Z,13Z,16Z)/18:1(11Z)) (SMP28783); Cardiolipin Biosynthesis CL(18:1(11Z)/22:5(4Z,7Z,10Z,13Z,16Z)/22:5(4Z,7Z,10Z,13Z,16Z)/18:1(9Z)) (SMP28784); Cardiolipin Biosynthesis CL(18:1(11Z)/22:5(4Z,7Z,10Z,13Z,16Z)/22:5(4Z,7Z,10Z,13Z,16Z)/18:2(9Z,12Z)) (SMP28785); Cardiolipin Biosynthesis CL(18:1(11Z)/22:5(4Z,7Z,10Z,13Z,16Z)/22:5(4Z,7Z,10Z,13Z,16Z)/20:4(5Z,8Z,11Z,14Z)) (SMP28786); Cardiolipin Biosynthesis CL(18:1(11Z)/22:5(4Z,7Z,10Z,13Z,16Z)/22:5(4Z,7Z,10Z,13Z,16Z)/22:5(4Z,7Z,10Z,13Z,16Z)) (SMP28787); Cardiolipin Biosynthesis CL(18:1(11Z)/22:5(4Z,7Z,10Z,13Z,16Z)/22:5(4Z,7Z,10Z,13Z,16Z)/22:5(7Z,10Z,13Z,16Z,19Z)) (SMP28788); Cardiolipin Biosynthesis CL(18:1(11Z)/22:5(4Z,7Z,10Z,13Z,16Z)/22:5(4Z,7Z,10Z,13Z,16Z)/22:6(4Z,7Z,10Z,13Z,16Z,19Z)) (SMP28789); Cardiolipin Biosynthesis CL(18:1(11Z)/22:5(4Z,7Z,10Z,13Z,16Z)/22:5(7Z,10Z,13Z,16Z,19Z)/16:0) (SMP28790); Cardiolipin Biosynthesis CL(18:1(11Z)/22:5(4Z,7Z,10Z,13Z,16Z)/22:5(7Z,10Z,13Z,16Z,19Z)/16:1(9Z)) (SMP28791); Cardiolipin Biosynthesis CL(18:1(11Z)/22:5(4Z,7Z,10Z,13Z,16Z)/22:5(7Z,10Z,13Z,16Z,19Z)/18:0) (SMP28792); Cardiolipin Biosynthesis CL(18:1(11Z)/22:5(4Z,7Z,10Z,13Z,16Z)/22:5(7Z,10Z,13Z,16Z,19Z)/18:1(11Z)) (SMP28793); Cardiolipin Biosynthesis CL(18:1(11Z)/22:5(4Z,7Z,10Z,13Z,16Z)/22:5(7Z,10Z,13Z,16Z,19Z)/18:1(9Z)) (SMP28794); Cardiolipin Biosynthesis CL(18:1(11Z)/22:5(4Z,7Z,10Z,13Z,16Z)/22:5(7Z,10Z,13Z,16Z,19Z)/18:2(9Z,12Z)) (SMP28795); Cardiolipin Biosynthesis CL(18:1(11Z)/22:5(4Z,7Z,10Z,13Z,16Z)/22:5(7Z,10Z,13Z,16Z,19Z)/20:4(5Z,8Z,11Z,14Z)) (SMP28796); Cardiolipin Biosynthesis CL(18:1(11Z)/22:5(4Z,7Z,10Z,13Z,16Z)/22:5(7Z,10Z,13Z,16Z,19Z)/22:5(4Z,7Z,10Z,13Z,16Z)) (SMP28797); Cardiolipin Biosynthesis CL(18:1(11Z)/22:5(4Z,7Z,10Z,13Z,16Z)/22:5(7Z,10Z,13Z,16Z,19Z)/22:5(7Z,10Z,13Z,16Z,19Z)) (SMP28798); Cardiolipin Biosynthesis CL(18:1(11Z)/22:5(4Z,7Z,10Z,13Z,16Z)/22:5(7Z,10Z,13Z,16Z,19Z)/22:6(4Z,7Z,10Z,13Z,16Z,19Z)) (SMP28799); Cardiolipin Biosynthesis CL(18:1(11Z)/22:5(4Z,7Z,10Z,13Z,16Z)/22:6(4Z,7Z,10Z,13Z,16Z,19Z)/18:1(11Z)) (SMP28800); Cardiolipin Biosynthesis CL(18:1(11Z)/22:5(4Z,7Z,10Z,13Z,16Z)/22:6(4Z,7Z,10Z,13Z,16Z,19Z)/18:1(9Z)) (SMP28801); Cardiolipin Biosynthesis CL(18:1(11Z)/22:5(4Z,7Z,10Z,13Z,16Z)/22:6(4Z,7Z,10Z,13Z,16Z,19Z)/22:5(4Z,7Z,10Z,13Z,16Z)) (SMP28802); Cardiolipin Biosynthesis CL(18:1(11Z)/22:5(4Z,7Z,10Z,13Z,16Z)/22:6(4Z,7Z,10Z,13Z,16Z,19Z)/22:5(7Z,10Z,13Z,16Z,19Z)) (SMP28803); Cardiolipin Biosynthesis CL(18:1(11Z)/22:5(4Z,7Z,10Z,13Z,16Z)/22:6(4Z,7Z,10Z,13Z,16Z,19Z)/22:6(4Z,7Z,10Z,13Z,16Z,19Z)) (SMP28804); Cardiolipin Biosynthesis CL(18:1(11Z)/22:5(7Z,10Z,13Z,16Z,19Z)/18:1(11Z)/22:5(7Z,10Z,13Z,16Z,19Z)) (SMP28805); Cardiolipin Biosynthesis CL(18:1(11Z)/22:5(7Z,10Z,13Z,16Z,19Z)/18:1(11Z)/22:6(4Z,7Z,10Z,13Z,16Z,19Z)) (SMP28806); Cardiolipin Biosynthesis CL(18:1(11Z)/22:5(7Z,10Z,13Z,16Z,19Z)/18:1(9Z)/16:0) (SMP28807); Cardiolipin Biosynthesis CL(18:1(11Z)/22:5(7Z,10Z,13Z,16Z,19Z)/18:1(9Z)/16:1(9Z)) (SMP28808); Cardiolipin Biosynthesis CL(18:1(11Z)/22:5(7Z,10Z,13Z,16Z,19Z)/18:1(9Z)/18:0) (SMP28809); Cardiolipin Biosynthesis CL(18:1(11Z)/22:5(7Z,10Z,13Z,16Z,19Z)/18:1(9Z)/18:1(11Z)) (SMP28810); Cardiolipin Biosynthesis CL(18:1(11Z)/22:5(7Z,10Z,13Z,16Z,19Z)/18:1(9Z)/18:1(9Z)) (SMP28811); Cardiolipin Biosynthesis CL(18:1(11Z)/22:5(7Z,10Z,13Z,16Z,19Z)/18:1(9Z)/18:2(9Z,12Z)) (SMP28812); Cardiolipin Biosynthesis CL(18:1(11Z)/22:5(7Z,10Z,13Z,16Z,19Z)/18:1(9Z)/20:4(5Z,8Z,11Z,14Z)) (SMP28813); Cardiolipin Biosynthesis CL(18:1(11Z)/22:5(7Z,10Z,13Z,16Z,19Z)/18:1(9Z)/22:5(4Z,7Z,10Z,13Z,16Z)) (SMP28814); Cardiolipin Biosynthesis CL(18:1(11Z)/22:5(7Z,10Z,13Z,16Z,19Z)/18:1(9Z)/22:5(7Z,10Z,13Z,16Z,19Z)) (SMP28815); Cardiolipin Biosynthesis CL(18:1(11Z)/22:5(7Z,10Z,13Z,16Z,19Z)/18:1(9Z)/22:6(4Z,7Z,10Z,13Z,16Z,19Z)) (SMP28816); Cardiolipin Biosynthesis CL(18:1(11Z)/22:5(7Z,10Z,13Z,16Z,19Z)/18:2(9Z,12Z)/18:1(11Z)) (SMP28817); Cardiolipin Biosynthesis CL(18:1(11Z)/22:5(7Z,10Z,13Z,16Z,19Z)/18:2(9Z,12Z)/18:1(9Z)) (SMP28818); Cardiolipin Biosynthesis CL(18:1(11Z)/22:5(7Z,10Z,13Z,16Z,19Z)/18:2(9Z,12Z)/18:2(9Z,12Z)) (SMP28819); Cardiolipin Biosynthesis CL(18:1(11Z)/22:5(7Z,10Z,13Z,16Z,19Z)/18:2(9Z,12Z)/22:5(4Z,7Z,10Z,13Z,16Z)) (SMP28820); Cardiolipin Biosynthesis CL(18:1(11Z)/22:5(7Z,10Z,13Z,16Z,19Z)/18:2(9Z,12Z)/22:5(7Z,10Z,13Z,16Z,19Z)) (SMP28821); Cardiolipin Biosynthesis CL(18:1(11Z)/22:5(7Z,10Z,13Z,16Z,19Z)/20:4(5Z,8Z,11Z,14Z)/18:1(11Z)) (SMP28822); Cardiolipin Biosynthesis CL(18:1(11Z)/22:5(7Z,10Z,13Z,16Z,19Z)/20:4(5Z,8Z,11Z,14Z)/18:1(9Z)) (SMP28823); Cardiolipin Biosynthesis CL(18:1(11Z)/22:5(7Z,10Z,13Z,16Z,19Z)/20:4(5Z,8Z,11Z,14Z)/20:4(5Z,8Z,11Z,14Z)) (SMP28824); Cardiolipin Biosynthesis CL(18:1(11Z)/22:5(7Z,10Z,13Z,16Z,19Z)/20:4(5Z,8Z,11Z,14Z)/22:5(4Z,7Z,10Z,13Z,16Z)) (SMP28825); Cardiolipin Biosynthesis CL(18:1(11Z)/22:5(7Z,10Z,13Z,16Z,19Z)/20:4(5Z,8Z,11Z,14Z)/22:5(7Z,10Z,13Z,16Z,19Z)) (SMP28826); Cardiolipin Biosynthesis CL(18:1(11Z)/22:5(7Z,10Z,13Z,16Z,19Z)/22:5(4Z,7Z,10Z,13Z,16Z)/16:0) (SMP28827); Cardiolipin Biosynthesis CL(18:1(11Z)/22:5(7Z,10Z,13Z,16Z,19Z)/22:5(4Z,7Z,10Z,13Z,16Z)/16:1(9Z)) (SMP28828); Cardiolipin Biosynthesis CL(18:1(11Z)/22:5(7Z,10Z,13Z,16Z,19Z)/22:5(4Z,7Z,10Z,13Z,16Z)/18:0) (SMP28829); Cardiolipin Biosynthesis CL(18:1(11Z)/22:5(7Z,10Z,13Z,16Z,19Z)/22:5(4Z,7Z,10Z,13Z,16Z)/18:1(11Z)) (SMP28830); Cardiolipin Biosynthesis CL(18:1(11Z)/22:5(7Z,10Z,13Z,16Z,19Z)/22:5(4Z,7Z,10Z,13Z,16Z)/18:1(9Z)) (SMP28831); Cardiolipin Biosynthesis CL(18:1(11Z)/22:5(7Z,10Z,13Z,16Z,19Z)/22:5(4Z,7Z,10Z,13Z,16Z)/18:2(9Z,12Z)) (SMP28832)